One subsystem of Pseudomonas putida KT2440 (jmcamza/biotech-strains-gems), a genome-scale metabolic model of Pseudomonas putida KT2440: 23 reactions and 24 genes.
The model file names no subsystems; reactions are grouped by the subsystem or pathway that their identifiers have in BiGG, VMH, KEGG or MetaCyc, so a group may be only a fragment of its pathway.

1. 4-Coumarate:Coa Ligase (AMP-Forming), EC 6.2.1.12
   ATP + Coenzyme A + Trans 4 Hydroxycinnamate → AMP + Diphosphate + P coumaroyl CoA C30H38N7O18P3S1  (cytosol)
   Genes: NP_745496.2

2. Enoyl CoA hydratasealdolase
   H2O + P coumaroyl CoA C30H38N7O18P3S1 → Acetyl-CoA + 4-Hydroxybenzaldehyde  (cytosol)
   Genes: NP_745498.1

3. 4 hydroxybenzoate NADPHoxygen oxidoreductase  3 hydroxylating, EC 1.14.13.33
   4-Hydroxybenzoate + H+ + Nicotinamide adenine dinucleotide phosphate - reduced + O2 → H2O + Nicotinamide adenine dinucleotide phosphate + 3,4-Dihydroxybenzoate  (cytosol)
   Genes: NP_745674.1

4. Protocatechuate 3 4 dioxygenase, EC 1.13.11.3
   O2 + 3,4-Dihydroxybenzoate → 2 H+ + Cis,cis-Butadiene-1,2,4-tricarboxylate  (cytosol)
   Genes: NP_746764.1 and NP_746765.1

5. MUCCY kt, EC 5.5.1.2
   H+ + Cis,cis-Butadiene-1,2,4-tricarboxylate → 4-Carboxymuconolactone  (cytosol)
   Genes: NP_743538.1

6. 4CMLCL kt, EC 4.1.1.44
   H+ + 4-Carboxymuconolactone → CO2 + 5-Oxo-4,5-dihydrofuran-2-acetate  (cytosol)
   Genes: NP_743540.1

7. Mucolactone isomerase, EC 5.3.3.4
   Mucolactone ⇌ 5-Oxo-4,5-dihydrofuran-2-acetate  (cytosol)
   Genes: NP_745847.1

8. 3-oxoadipate enol-lactone hydrolase, EC 3.1.1.24
   H2O + 5-Oxo-4,5-dihydrofuran-2-acetate → H+ + 3-Oxoadipate  (cytosol)
   Genes: NP_743539.1

9. 3-oxoadipate CoA-transferase, EC 2.8.3.6
   Succinyl-CoA + 3-Oxoadipate → 3-Oxoadipyl-CoA + Succinate  (cytosol)
   Genes: NP_746081.1 and NP_746082.1

10. Benzoate 1,2-dioxygenase, EC 1.14.12.10
   H+ + Nicotinamide adenine dinucleotide - reduced + O2 + Benzoate → Nicotinamide adenine dinucleotide + Cis-1,2-Dihydroxycyclohexa-3,5-diene-1-carboxylate  (cytosol)
   Genes: NP_745305.1 and NP_745306.1 and NP_745307.1

11. 1,2-dihydrodihydroxybenzoate dehydrogenase, EC 1.3.1.25
   Nicotinamide adenine dinucleotide + Cis-1,2-Dihydroxycyclohexa-3,5-diene-1-carboxylate → CO2 + Nicotinamide adenine dinucleotide - reduced + Catechol  (cytosol)
   Genes: NP_745308.1

12. Catechol 1,2-dioxygenase;, EC 1.13.11.1
   O2 + Catechol → 2 H+ + Cis,cis-Muconate  (cytosol)
   Genes: NP_745310.1 or NP_745846.1

13. Muconate cycloisomerase, EC 5.5.1.1
   H+ + Cis,cis-Muconate ⇌ Mucolactone  (cytosol)
   Genes: NP_744975.1 or NP_745848.1

14. Feruloyl coenzyme A synthetase  AMP forming, EC 6.2.1.12
   ATP + Coenzyme A + 3,4-Dihydroxy-trans-cinnamate → AMP + Diphosphate + Caffeoyl-CoA  (cytosol)
   Genes: NP_745496.2

15. Enoyl CoA hydratasealdolase
   H2O + Caffeoyl-CoA → Acetyl-CoA + 3,4-dihydroxybenzaldehyde  (cytosol)
   Genes: NP_745498.1

16. VNDH 3
   H2O + Nicotinamide adenine dinucleotide + 3,4-dihydroxybenzaldehyde → 2 H+ + Nicotinamide adenine dinucleotide - reduced + 3,4-Dihydroxybenzoate  (cytosol)
   Genes: NP_745497.1

17. Coniferyl alcohol dehydrogenase
   Nicotinamide adenine dinucleotide + Coniferol → H+ + Nicotinamide adenine dinucleotide - reduced + Coniferyl aldehyde  (cytosol)

18. Coniferyl aldehyde dehydrogenase, EC 1.2.1.68
   H2O + Nicotinamide adenine dinucleotide + Coniferyl aldehyde → 2 H+ + Nicotinamide adenine dinucleotide - reduced + Ferulate  (cytosol)
   Genes: NP_747221.1

19. Feruloyl coenzyme A synthetase  AMP forming, EC 6.2.1.34
   ATP + Coenzyme A + Ferulate → AMP + Diphosphate + Feruloyl-CoA  (cytosol)
   Genes: NP_745496.2

20. Enoyl coa hydratasealdolase, EC 4.1.2.41
   H2O + Feruloyl-CoA → Acetyl-CoA + Vanillin  (cytosol)
   Genes: NP_745498.1

21. VanillinNAD oxidoreductase, EC 1.2.1.67
   H2O + Nicotinamide adenine dinucleotide + Vanillin → 2 H+ + Nicotinamide adenine dinucleotide - reduced + Vanillate  (cytosol)
   Genes: NP_745497.1

22. Vanillateoxygen oxidoreductase  demethylating, EC 1.14.13.82
   H+ + Nicotinamide adenine dinucleotide - reduced + O2 + Vanillate → Formaldehyde + H2O + Nicotinamide adenine dinucleotide + 3,4-Dihydroxybenzoate  (cytosol)
   Genes: NP_745868.1 and NP_745869.1

23. Dehydroshikimate dehydratase, EC 4.2.1.118
   3-Dehydroshikimate → H2O + 3,4-Dihydroxybenzoate  (cytosol)
   Genes: NP_744699.1

Subsystem: Aromatic Compounds Degradation, B Ketoadipate pathway